Pathway: Polyketide sugar unit biosynthesis - Ruegeria sp. AD91A
KEGG pathway rua00523
Organism: Ruegeria sp. AD91A (Prokaryotes > Bacteria > Alphaproteobacteria > Ruegeria)
The steps and any description are KEGG's general ones. This genome's genes are matched to them by orthology.
Class: Metabolism > Metabolism of terpenoids and polyketides

dTDP-L-Rha biosynthesis, Glc-1P => dTDP-L-Rha (module M00793, complete in this genome):
1) D-Glucose 1-phosphate => dTDP-glucose. dTTP + D-Glucose 1-phosphate <=> Diphosphate + dTDP-glucose (R02328, EC 2.7.7.24). Catalysed by glucose-1-phosphate thymidylyltransferase: rfbA (D1823_20885).
2) dTDP-glucose => dTDP-4-oxo-6-deoxy-D-glucose. dTDP-glucose <=> dTDP-4-oxo-6-deoxy-D-glucose + H2O (R06513, EC 4.2.1.46). Catalysed by dTDP-glucose 4,6-dehydratase: rfbB (D1823_20895).
3) dTDP-4-oxo-6-deoxy-D-glucose <=> dTDP-4-dehydro-beta-L-rhamnose (R06514, EC 5.1.3.13). Catalysed by dTDP-4-dehydrorhamnose 3,5-epimerase: rfbC (D1823_20900).
4) dTDP-4-dehydro-beta-L-rhamnose => dTDP-L-rhamnose. dTDP-L-rhamnose + NADP+ <=> dTDP-4-dehydro-beta-L-rhamnose + NADPH + H+ (R02777, EC 1.1.1.133). Catalysed by dTDP-4-dehydrorhamnose reductase: rfbD (D1823_20890).

Modules complete in this genome:
  dTDP-L-Rha biosynthesis, Glc-1P => dTDP-L-Rha (M00793)
